One subsystem of M_acetivorans_iMB745 (ankueken/concordant_complexes), a genome-scale metabolic model of Methanosarcina acetivorans C2A: 9 reactions and 8 genes.
The model file names no subsystems; reactions are grouped by the subsystem or pathway that their identifiers have in BiGG, VMH, KEGG or MetaCyc, so a group may be only a fragment of its pathway.

1. Adenosylcobinamide-phosphate synthase, EC 6.3.1.10
   Adenosyl-cobyric acid + 1-Aminopropan-2-ol + ATP => Adenosyl cobinamide + ADP + H+ + Phosphate  (cytoplasm)
   Genes: MA_RS04890

2. Adenosylcobinamide-phosphate synthase, EC 6.3.1.10
   Adenosyl-cobyric acid + D-1-Aminopropan-2-ol O-phosphate + ATP => Adenosyl cobinamide phosphate + ADP + H+ + Phosphate  (cytoplasm)
   Genes: MA_RS04890

3. Precorrin-4 C11-methyltransferase, EC 2.1.1.133
   S-Adenosyl-L-methionine + Cobalt-precorrin 4 => S-Adenosyl-L-homocysteine + Cobalt-precorrin 5 + H+  (cytoplasm)
   Genes: MA_RS22250

4. Precorrin-5 C1-methyltransferase, EC 2.1.1.-
   S-Adenosyl-L-methionine + Cobalt-precorrin 5 + H2O => Acetaldehyde + S-Adenosyl-L-homocysteine + Cobalt-precorrin 6 + 2 H+  (cytoplasm)
   Genes: MA_RS02720

5. Precorrin-6Y C5,15-methyltransferase (decarboxylating), EC 2.1.1.132
   2 S-Adenosyl-L-methionine + Cobalt-dihydro-precorrin 6 => 2 S-Adenosyl-L-homocysteine + CO2 + Cobalt-precorrin 8 + 2 H+  (cytoplasm)
   Genes: MA_RS02715

6. Precorrin-8X methylmutase, EC 5.4.99.60
   Cobalt-precorrin 8 + H+ <=> Cobyrinate  (cytoplasm)
   Genes: MA_RS22230

7. Cob(II)yrinate a,c-diamide synthase (glutamine-hydrolysing)
   2 ATP + Cobyrinate + 2 gln-L + H2O => 2 ADP + Cob(II)yrinate a,c diamide + 2 glu-L + H+ + Diphosphate  (cytoplasm)
   Genes: MA_RS00560 or cfbB

8. Cob(II)yrinic acid a,c-diamide reductase
   2 Cob(II)yrinate a,c diamide + NADH => 2 Cob(I)yrinate a,c diamide + H+ + NAD+  (cytoplasm)

9. Sirohydrochlorin cobaltochelatase, EC 4.99.1.3
   Co2+ + Dihydrosirohydrochlorin => Cobalt-precorrin-2 + 3 H+  (cytoplasm)
   Genes: cfbA

Genes: MA_RS04890, MA_RS22250, MA_RS02720, MA_RS02715, MA_RS22230, MA_RS00560, cfbB, cfbA

Subsystem: Vitamins and Cofactor Biosynthesis